One subsystem of SRR9219933.asm1 (Gibbons-Lab/2021_microbiome_course_data), a genome-scale metabolic model of an organism or community that the file does not name: 58 reactions and 12 genes.
The model file names no subsystems; reactions are grouped by the subsystem or pathway that their identifiers have in BiGG, VMH, KEGG or MetaCyc, so a group may be only a fragment of its pathway.

1. 3R 3 Hydroxypentanoyl CoA reductase
   3-Hydroxypentoyl-CoA + NADP+ => 3 Oxopentanoyl CoA + H+ + NADPH  (cytosol)
   Genes: k141_46_666

2. 3 Oxopentanoyl CoA thiolase
   3 Oxopentanoyl CoA + CoA => Acetyl-CoA + Propanoyl-CoA  (cytosol)

3. Fatty acid synthase  n C80   lumped reaction, EC 2.3.1.85
   Acetyl-CoA + 8 H+ + 3 Malonyl CoA + 6 NADPH => 3 CO2 + 4 CoA + 2 H2O + 6 NADP+ + Octanoate (n-C8:0)  (cytosol)
   Genes: k141_46_190 or (k141_46_190 and k141_46_966)
   MetaNetX MNXR99416

4. Fatty acid synthase  n C100, EC 2.3.1.85
   3 H+ + Malonyl CoA + 2 NADPH + Octanoate (n-C8:0) => CO2 + CoA + Decanoate (n-C10:0) + H2O + 2 NADP+  (cytosol)
   Genes: k141_46_190 or (k141_46_190 and k141_46_966)
   MetaNetX MNXR99382

5. Fatty acid synthase  n C120, EC 2.3.1.85
   Decanoate (n-C10:0) + 3 H+ + Malonyl CoA + 2 NADPH => CO2 + CoA + Dodecanoate (n-C12:0) + H2O + 2 NADP+  (cytosol)
   Genes: k141_46_190 or (k141_46_190 and k141_46_966)
   MetaNetX MNXR99386

6. Fatty acid synthase  n C140, EC 2.3.1.85
   Dodecanoate (n-C12:0) + 3 H+ + Malonyl CoA + 2 NADPH => CO2 + CoA + H2O + 2 NADP+ + Tetradecanoate (n-C14:0)  (cytosol)
   Genes: k141_46_190 or (k141_46_190 and k141_46_966)
   MetaNetX MNXR99390

7. Fatty acid oxidation (tetradecanoate)
   ATP + 7 CoA + 6 FAD + 6 H2O + 6 NAD+ + Tetradecanoate (n-C14:0) => 7 Acetyl-CoA + AMP + 6 FADH2 + 6 H+ + 6 NADH + Diphosphate  (cytosol)
   Genes: k141_46_666
   MetaNetX MNXR99245

8. Fatty acid synthase  n C160, EC 2.3.1.85
   3 H+ + Malonyl CoA + 2 NADPH + Tetradecanoate (n-C14:0) => CO2 + CoA + H2O + Hexadecanoate (n-C16:0) + 2 NADP+  (cytosol)
   Genes: k141_46_190 or (k141_46_190 and k141_46_966)
   MetaNetX MNXR99396

9. Fatty acid oxidation (n-C16:0)
   ATP + 8 CoA + 7 FAD + 7 H2O + Hexadecanoate (n-C16:0) + 7 NAD+ => 8 Acetyl-CoA + AMP + 7 FADH2 + 7 H+ + 7 NADH + Diphosphate  (cytosol)
   Genes: k141_46_666
   MetaNetX MNXR99257

10. Fatty acid synthase  n C180, EC 2.3.1.85
   3 H+ + Hexadecanoate (n-C16:0) + Malonyl CoA + 2 NADPH => CO2 + CoA + H2O + 2 NADP+ + Octadecanoate (n-C18:0)  (cytosol)
   Genes: k141_46_190 or (k141_46_190 and k141_46_966)
   MetaNetX MNXR99402

11. Fatty acid oxidation (octadecanoate)
   ATP + 9 CoA + 8 FAD + 8 H2O + 8 NAD+ + Octadecanoate (n-C18:0) => 9 Acetyl-CoA + AMP + 8 FADH2 + 8 H+ + 8 NADH + Diphosphate  (cytosol)
   Genes: k141_46_666
   MetaNetX MNXR99259

12. Fatty acid synthase  n C181
   4 H+ + Hexadecanoate (n-C16:0) + Malonyl CoA + 3 NADPH + O2 => CO2 + CoA + 3 H2O + 3 NADP+ + Octadecenoate (n-C18:1)  (cytosol)
   Genes: k141_46_190 and k141_46_966
   MetaNetX MNXR99406

13. FAO10
   ATP + 9 CoA + 7 FAD + 8 H2O + 8 NAD+ + Octadecenoate (n-C18:1) => 9 Acetyl-CoA + AMP + 7 FADH2 + 8 H+ + 8 NADH + Diphosphate  (cytosol)
   Genes: k141_46_666
   MetaNetX MNXR99246

14. Fatty acid synthase  n C161
   4 H+ + Malonyl CoA + 3 NADPH + O2 + Tetradecanoate (n-C14:0) => CO2 + CoA + 3 H2O + Hexadecenoate (n-C16:1) + 3 NADP+  (cytosol)
   Genes: k141_46_190 and k141_46_966
   MetaNetX MNXR99400

15. FAO11
   ATP + 8 CoA + 6 FAD + 7 H2O + Hexadecenoate (n-C16:1) + 7 NAD+ => 8 Acetyl-CoA + AMP + 6 FADH2 + 7 H+ + 7 NADH + Diphosphate  (cytosol)
   Genes: k141_46_666
   MetaNetX MNXR99247

16. Long-Chain-Fatty-Acid Coenzyme A Ligase
   ATP + CoA + Dodecanoate (n-C12:0) => AMP + Dodecanoyl-CoA (n-C12:0CoA) + Diphosphate  (cytosol)
   Genes: k141_14_26 or k141_45_134 or k141_46_721 or k141_46_954

17. Stearoyl CoA desaturase  n C180CoA   n C181CoA, EC 1.14.19.1
   H+ + NADPH + O2 + Stearoyl-CoA (n-C18:0CoA) => 2 H2O + NADP+ + Octadecenoyl-CoA (n-C18:1CoA)  (cytosol)
   MetaNetX MNXR97240

18. 3 hydroxyacyl CoA dehydratase  3 hydroxyheptanoyl CoA
   H2O + Hep 2 enoyl CoA <=> 3 Hydroxyheptanoyl CoA  (cytosol)
   Genes: k141_46_666

19. 3 hydroxyacyl CoA dehydrogenase   3 oxoheptaryl CoA
   3 Hydroxyheptanoyl CoA + NAD+ => 3 oxoheptanoyl CoA + H+ + NADH  (cytosol)
   Genes: k141_46_666

20. 3 hydroxyacyl CoA dehydratase  3 hydroxynonanoyl CoA
   H2O + Nona 2 enoyl CoA <=> 3 Hydroxynonanoyl CoA  (cytosol)
   Genes: k141_46_666

21. 3 hydroxyacyl CoA dehydrogenase  3 oxononaryl CoA
   3 Hydroxynonanoyl CoA + NAD+ => 3 Oxononanoyl CoA + H+ + NADH  (cytosol)
   Genes: k141_46_666

22. 3 hydroxyacyl CoA dehydratase  3 hydroxyphenyldecanoyl CoA
   H2O + Phenyl deca 2 enoyl CoA <=> 3 Hydroxyphenyldecanoyl CoA  (cytosol)
   Genes: k141_46_666

23. 3 hydroxyacyl CoA dehydrogenase  3 oxophenydecanoyl CoA
   3 Hydroxyphenyldecanoyl CoA + NAD+ => 3 Oxophenyldecanoyl CoA + H+ + NADH  (cytosol)
   Genes: k141_46_666

24. 3 hydroxyacyl CoA dehydratase  3 hydroxyphenylnonanoyl CoA
   H2O + Phenyl nona 2 enoyl CoA <=> 3 Hydroxyphenylnonanoyl CoA  (cytosol)
   Genes: k141_46_666

25. 3 hydroxyacyl CoA dehydrogenase  3 oxophenynonanoyl CoA
   3 Hydroxyphenylnonanoyl CoA + NAD+ => 3 Oxophenylnonanoyl CoA + H+ + NADH  (cytosol)
   Genes: k141_46_666

26. 3 hydroxyacyl CoA dehydratase  3 hydroxyphenyloctanoyl CoA
   H2O + Phenyl octa 2 enoyl CoA <=> 3 Hydroxyphenyloctanoyl CoA  (cytosol)
   Genes: k141_46_666

27. 3 hydroxyacyl CoA dehydrogenase  3 oxophenyoctanoyl CoA
   3 Hydroxyphenyloctanoyl CoA + NAD+ => 3 Oxophenyloctanoyl CoA + H+ + NADH  (cytosol)
   Genes: k141_46_666

28. 3 hydroxyacyl CoA dehydratase  3 hydroxyphenylheptanoyl CoA
   H2O + Phenyl hepta 2 enoyl CoA <=> 3 Hydroxyphenylheptanoyl CoA  (cytosol)
   Genes: k141_46_666

29. 3 hydroxyacyl CoA dehydrogenase  3 oxophenyheptanoyl CoA
   3 Hydroxyphenylheptanoyl CoA + NAD+ => 3 Oxophenylheptanoyl CoA + H+ + NADH  (cytosol)
   Genes: k141_46_666

30. 3 hydroxyacyl CoA dehydratase  3 hydroxyphenylhexanoyl CoA
   H2O + Phenyl hexa 2 enoyl CoA <=> 3 Hydroxyphenylhexanoyl CoA  (cytosol)
   Genes: k141_46_666

31. 3 hydroxyacyl CoA dehydrogenase  3 oxophenyhexanoyl CoA
   3 Hydroxyphenylhexanoyl CoA + NAD+ => 3 Oxophenylhexanoyl CoA + H+ + NADH  (cytosol)
   Genes: k141_46_666

32. 3 hydroxyacyl CoA dehydratase  3 hydroxyphenylpentanoyl CoA
   H2O + Phenyl pent 2 enoyl CoA <=> 3 Hydroxyphenylpentanoyl CoA  (cytosol)
   Genes: k141_46_666

33. 3 hydroxyacyl CoA dehydrogenase  3 oxophenypentanoyl CoA
   3 Hydroxyphenylpentanoyl CoA + NAD+ => 3 Oxophenylpentanoyl CoA + H+ + NADH  (cytosol)
   Genes: k141_46_666

34. 3 hydroxyacyl CoA dehydratase  3 hydroxyphenylbutyryl CoA
   H2O + 4 Phenyl but 2 enoyl CoA <=> 3 Hydroxyphenylbutanoyl CoA  (cytosol)
   Genes: k141_46_666

35. 3 hydroxyacyl CoA dehydrogenase  3 oxophenybutyryl CoA
   3 Hydroxyphenylbutanoyl CoA + NAD+ => 3 Oxophenylbutanoyl CoA + H+ + NADH  (cytosol)
   Genes: k141_46_666

36. 3 hydroxyacyl CoA dehydratase  3 hydroxy 6 acetylthiohexanoyl CoA
   6 acetylthiohex 2 enoyl CoA + H2O <=> 3 Hydroxy 6 acetylthiohexanoyl CoA  (cytosol)
   Genes: k141_46_666

37. 3 hydroxyacyl CoA dehydrogenase  3 oxo 6acetylthiohexanoyl CoA
   3 Hydroxy 6 acetylthiohexanoyl CoA + NAD+ => 3 Oxo 6 acetylthiohexanoyl CoA + H+ + NADH  (cytosol)
   Genes: k141_46_666

38. 3 hydroxyacyl CoA dehydratase  3 hydroxy  7Z  tetradecenyl CoA
   S 3 hydroxy 7Z tetradecenyl CoA <=> H2O + Trans cis tetradeca 2 7 dienoyl CoA  (cytosol)
   Genes: k141_46_666

39. 3 hydroxyacyl CoA dehydratase  3 hydroxy  5Z  dodedecenyl CoA
   S 3 hydroxy 5Z dodedecenyl CoA <=> Trans cis dodedeca 2 5 dienoyl CoA + H2O  (cytosol)
   Genes: k141_46_666

40. 3 hydroxyacyl CoA dehydratase  3 hydroxy  5Z  tetradecenyl CoA
   3-hydroxy-(5Z)-dodecenoyl-CoA <=> H2O + Trans cis tetradeca 2 5 dienoyl CoA  (cytosol)
   Genes: k141_46_666

41. 3 hydroxyacyl CoA dehydratase  3 hydroxy  5Z 8Z  tetradec dienyl CoA
   S 3 hydroxy 5Z 8Z tetradecedienyl CoA <=> H2O + Trans cis cis tetradec 2 5 8 trienoyl CoA  (cytosol)
   Genes: k141_46_666

42. 3 hydroxyacyl CoA dehydratase  3 hydroxy  6Z  dodedecenyl CoA
   S 3 hydroxy 6Z dodedecenyl CoA <=> Trans cis dodedec 2 6 dienoyl CoA + H2O  (cytosol)
   Genes: k141_46_666

43. 3 hydroxyacyl CoA dehydratase  3 hydroxy  4Z  decenyl CoA
   3 Hydroxy 4Z decenoyl CoA <=> 2 trans 4 cis decadienoyl CoA + H2O  (cytosol)
   Genes: k141_46_666

44. 2 4 dienoyl CoA reductase
   2 trans 4 cis decadienoyl CoA + H+ + NADPH => Trans-Dec-2-enoyl-CoA + NADP+  (cytosol)
   Genes: k141_45_224

45. Linoleoyl-CoA hydrolase (18:2(9Z,12Z)), EC 3.1.2.2
   H2O + Linoleic coenzyme A => CoA + H+ + Linoleic acid (all cis C18:2) n-6  (cytosol)
   Genes: k141_46_370
   Rhea 40143, 40144; KEGG R08177; MetaNetX MNXR99136

46. Fatty acid  CoA ligase  tetradecenoate, EC 6.2.1.3
   ATP + CoA + Tetradecenoate (n-C14:1) => AMP + Diphosphate + Tetradecenoyl-CoA (n-C14:1CoA)  (cytosol)
   Genes: k141_14_26 or k141_45_134 or k141_46_721 or k141_46_835 or k141_46_954
   MetaNetX MNXR99148

47. 3 hydroxyacyl CoA dehydrogenase  3 oxo  7Z  tetradecenyl CoA
   S 3 hydroxy 7Z tetradecenyl CoA + NAD+ => 3 oxo 7Z tetradecenyl CoA + H+ + NADH  (cytosol)
   Genes: k141_46_666

48. 3 hydroxyacyl CoA dehydrogenase  3 oxo  5Z  dodedecenyl CoA
   S 3 hydroxy 5Z dodedecenyl CoA + NAD+ => 3 oxo 5Z dodedecenyl CoA + H+ + NADH  (cytosol)
   Genes: k141_46_666

49. 3 hydroxyacyl CoA dehydrogenase  3 oxo  5Z  tetradecenyl CoA
   3-hydroxy-(5Z)-dodecenoyl-CoA + NAD+ => 3 oxo 5Z tetradecenyl CoA + H+ + NADH  (cytosol)
   Genes: k141_46_666

50. 3 hydroxyacyl CoA dehydrogenase  3 oxo  5Z 8Z  tetradec dienyl CoA
   S 3 hydroxy 5Z 8Z tetradecedienyl CoA + NAD+ => 3 oxo 5Z 8Z tetradec dienyl CoA + H+ + NADH  (cytosol)
   Genes: k141_46_666

51. 3 hydroxyacyl CoA dehydrogenase  3 oxo  6Z  dodedecenyl CoA
   S 3 hydroxy 6Z dodedecenyl CoA + NAD+ => 3 oxo 6Z dodedecenyl CoA + H+ + NADH  (cytosol)
   Genes: k141_46_666

52. 3 hydroxyacyl CoA dehydrogenase  3 oxo  4Z  decenyl CoA
   3 Hydroxy 4Z decenoyl CoA + NAD+ => 3 oxo 4Z decenoyl CoA + H+ + NADH  (cytosol)
   Genes: k141_46_666

53. Palmitoyl Coenzyme A Hydrolase
   H2O + Vaccenyl coenzyme A => CoA + H+ + Vaccenic acid  (cytosol)
   Genes: k141_46_370

54. Malonyl-CoA Decarboxylase cytoplasmic, EC 4.1.1.9
   H+ + Malonyl CoA => Acetyl-CoA + CO2  (cytosol)
   Genes: k141_46_188 and k141_46_189
   Rhea 18781, 18782; KEGG R00233; MetaNetX MNXR101412

55. Fatty acid CoA thioesterase  pentanoate
   H2O + Pentanoyl-CoA => CoA + H+ + Pentanoate  (cytosol)
   Genes: k141_46_370

56. Fatty acid  CoA ligase  pentanoate
   ATP + CoA + Pentanoate => AMP + Diphosphate + Pentanoyl-CoA  (cytosol)

57. Fatty acid CoA thioesterase  heptanoate
   H2O + Heptanoyl-COA => CoA + H+ + Heptanoate  (cytosol)
   Genes: k141_46_370

58. Acyl-CoA synthetase (7:0)
   ATP + CoA + Heptanoate => AMP + Heptanoyl-COA + Diphosphate  (cytosol)
   Genes: k141_45_134 or k141_46_835

Genes: k141_45_224, k141_46_666, k141_46_370, k141_14_26, k141_45_134, k141_46_721, k141_46_835, k141_46_954, k141_46_190, k141_46_966, k141_46_188, k141_46_189

Subsystem: Fatty Acid Metabolism